One subsystem of I48 (AGStecher/OMM12-Resource), a genome-scale metabolic model of Bacteroides caecimuris: 6 reactions and 3 genes.

1. fumarate reductase, EC 1.3.5.1
   Fumarate + Menaquinol 8 -> Succinate + Menaquinone 8  (cytosol)
   Genes: (QQR15814_1 or QQR15897_1) and QQR15896_1

2. fumarate reductase complex (i.e. FRD, involved in anaerobic respiration, repressed in aerobic respiration), EC 1.3.5.1
   Succinate + Ubiquinone-8 -> Fumarate + Ubiquinol-8  (cytosol)
   Genes: QQR15814_1 or QQR15897_1

3. fumarate reductase, EC 1.3.5.1
   Fumarate + 2-Demethylmenaquinol 8 -> Succinate + 2-Demethylmenaquinone 8  (cytosol)
   Genes: (QQR15814_1 or QQR15897_1) and QQR15896_1

4. Succinic dehydrogenase, EC 1.3.5.1
   Succinate + Ubiquinone-6 -> Fumarate + Ubiquinol-6  (cytosol)
   Genes: QQR15814_1 or QQR15897_1

5. succinate dehydrogenase (menaquinol 7:0 proton), EC 1.3.5.1
   Fumarate [cytosol] + mql7 [extracellular space] <-> Succinate [cytosol] + Menaquinone 7 [extracellular space]
   Genes: (QQR15814_1 or QQR15897_1) and QQR15896_1

6. succinate dehydrogenase (methylmenaquinol 7: 0proton), EC 1.3.5.1
   Fumarate [cytosol] + methymenaquinol 7 [extracellular space] -> Succinate [cytosol] + methylmenaquinone 7 [extracellular space]
   Genes: (QQR15814_1 or QQR15897_1) and QQR15896_1

Genes: QQR15814_1, QQR15897_1, QQR15896_1

Subsystem: succinate to cytochrome bd oxidase electron transfer